Growth in Saccharomyces cerevisiae S288C
Subsystem of The Consensus Genome-Scale Metabolic Model of Yeast (cltorrealba/DC_dFBA_Zenteno), a genome-scale metabolic model of Saccharomyces cerevisiae S288C. It holds 9 reactions.

- lipid backbone + lipid chain => lipid in the cytoplasm. lipid pseudoreaction - merge, no gene assigned. PMID 18687109. pseudo-reaction part of the SLIMEr formalism (PR #112); units in mg/gDWh
- 55.3 ATP + 55.3 H2O + lipid + protein + carbohydrate + RNA + DNA + cofactor + ion => 55.3 ADP + biomass + 55.3 H+ + 55.3 phosphate in the cytoplasm. biomass pseudoreaction, no gene assigned.
- ATP + H2O => ADP + H+ + phosphate in the cytoplasm. non-growth associated maintenance reaction, no gene assigned.
- 0.527012 Ala-tRNA(Ala) + 0.184592 Arg-tRNA(Arg) + 0.11682 Asn-tRNA(Asn) + 0.341731 Asp-tRNA(Asp) + 0.00758126 Cys-tRNA(Cys) + 0.12107 Gln-tRNA(Gln) + 0.34667 Glu-tRNA(Glu) + 0.333575 Gly-tRNA(Gly) + 0.0761572 His-tRNA(His) + 0.22135 Ile-tRNA(Ile) + 0.340467 Leu-tRNA(Leu) + 0.328751 Lys-tRNA(Lys) + 0.0582379 Met-tRNA(Met) + 0.153808 Phe-tRNA(Phe) + 0.189187 Pro-tRNA(Pro) + 0.212964 Ser-tRNA(Ser) + 0.219857 Thr-tRNA(Thr) + 0.0326224 Trp-tRNA(Trp) + 0.117165 Tyr-tRNA(Tyr) + 0.30394 Val-tRNA(Val) => 0.527012 tRNA(Ala) + 0.184592 tRNA(Arg) + 0.11682 tRNA(Asn) + 0.341731 tRNA(Asp) + 0.00758126 tRNA(Cys) + 0.12107 tRNA(Gln) + 0.34667 tRNA(Glu) + 0.333575 tRNA(Gly) + 0.0761572 tRNA(His) + 0.22135 tRNA(Ile) + 0.340467 tRNA(Leu) + 0.328751 tRNA(Lys) + 0.0582379 tRNA(Met) + 0.153808 tRNA(Phe) + 0.189187 tRNA(Pro) + 0.212964 tRNA(Ser) + 0.219857 tRNA(Thr) + 0.0326224 tRNA(Trp) + 0.117165 tRNA(Tyr) + 0.30394 tRNA(Val) + protein in the cytoplasm. protein pseudoreaction, no gene assigned.
- 0.73914 (1->3)-beta-D-glucan [cell envelope] + 0.24696 (1->6)-beta-D-glucan [cell envelope] + 0.02361 chitin [cytoplasm] + 0.35689 glycogen [cytoplasm] + 0.70204 mannan [cytoplasm] + 0.13655 trehalose [cytoplasm] => carbohydrate [cytoplasm]. carbohydrate pseudoreaction, no gene assigned.
- 0.0445348 AMP + 0.0432762 CMP + 0.0445348 GMP + 0.0579921 UMP => RNA in the cytoplasm. RNA pseudoreaction, no gene assigned.
- 0.0036 dAMP + 0.0024 dCMP + 0.0024 dGMP + 0.0036 dTMP => DNA in the cytoplasm. DNA pseudoreaction, no gene assigned.
- 1e-05 FAD + 1e-06 glutathione + 0.00099 riboflavin + 1.2e-06 TDP + 6.34e-05 THF => cofactor in the cytoplasm. cofactor pseudoreaction, no gene assigned. added for BiomassUpdate (PR #174)
- 3.04e-05 iron(2+) + 0.00363 potassium + 0.00397 sodium + 0.02 sulphate + 0.00129 chloride + 0.00273 Mn(2+) + 0.000748 Zn(2+) + 0.000217 Ca(2+) + 0.00124254 Mg(2+) + 0.000659 Cu2(+) => ion in the cytoplasm. ion pseudoreaction, no gene assigned. added for BiomassUpdate (PR #174)